iCN718 strain model 470.1763: PRO transport
Organism: Acinetobacter baumannii strain 470.1763
3 reactions and 4 genes.

1. L-proline transport via ABC system (PROabc)
   ATP C10H12N5O13P3 [cytosol] + H2O [cytosol] + L-Proline [extracellular space] → ADP C10H12N5O10P2 [cytosol] + H+ [cytosol] + Phosphate [cytosol] + L-Proline [cytosol]
   Genes: ABAYE3090

2. L proline reversible transport via proton symport (PROt2r)
   H+ [extracellular space] + L-Proline [extracellular space] → H+ [cytosol] + L-Proline [cytosol]
   Genes: ABAYE1328 or ABAYE2834

3. Na+/Proline-L symporter (PROt4)
   Sodium [extracellular space] + L-Proline [extracellular space] → Sodium [cytosol] + L-Proline [cytosol]
   Genes: ABAYE2105